One subsystem of Leaf374 (apachecolab/GEM-Generation-Pipeline), a genome-scale metabolic model of an organism or community that the file does not name: 37 reactions and 41 genes.

1. Acyl-CoA dehydrogenase (hexanoyl-CoA), EC 1.3.99.3
   FAD + Hexanoyl-CoA (n-C6:0CoA) <=> FADH2 + Trans-Hex-2-enoyl-CoA  (cytosol)
   Genes: WP_056863939.1 or WP_056863987.1 or WP_228942211.1 or WP_228942213.1

2. Acyl-CoA dehydrogenase (octanoyl-CoA), EC 1.3.99.3
   NAD+ + Octanoyl-CoA (n-C8:0CoA) <=> H+ + NADH + Trans-Oct-2-enoyl-CoA  (cytosol)
   Genes: WP_056863097.1 or WP_228942211.1

3. Acyl-CoA dehydrogenase (decanoyl-CoA), EC 1.3.99.3
   Decanoyl-CoA (n-C10:0CoA) + FAD <=> Trans-Dec-2-enoyl-CoA + FADH2  (cytosol)
   Genes: WP_056863939.1 or WP_056863987.1 or WP_228942213.1 or WP_228942996.1

4. Acyl-CoA dehydrogenase (tetradecanoyl-CoA), EC 1.3.99.3
   NAD+ + Tetradecanoyl-CoA (n-C14:0CoA) <=> H+ + NADH + Trans-Tetradec-2-enoyl-CoA  (cytosol)
   Genes: WP_056863097.1 or WP_228942211.1

5. Dihydroxy-acid dehydratase (2,3-dihydroxy-3-methylbutanoate), EC 4.2.1.9
   (R)-2,3-Dihydroxy-3-methylbutanoate => 3-Methyl-2-oxobutanoate + H_2O  (cytosol)
   Genes: WP_228943274.1

6. 2-isopropylmalate synthase, EC 2.3.3.13
   3-Methyl-2-oxobutanoate + Acetyl-CoA + H_2O => 3-Carboxy-3-hydroxy-4-methylpentanoate + CoA + H+  (cytosol)
   Genes: WP_056903900.1 or WP_228943208.1

7. 2-isopropylmalate hydratase, EC 4.2.1.33
   2-Isopropylmaleate + H_2O <=> 3-Carboxy-3-hydroxy-4-methylpentanoate  (cytosol)
   Genes: WP_056862337.1 and WP_228943222.1

8. 2-oxoisovalerate dehydrogenase (acylating; 3-methyl-2-oxobutanoate), EC 1.2.1.25
   3-Methyl-2-oxobutanoate + CoA + NAD+ => CO_2 + Isobutyryl-CoA + NADH  (cytosol)
   Genes: WP_228942025.1

9. 2-oxoisovalerate dehydrogenase (acylating; 4-methyl-2-oxopentaoate), EC 1.2.1.25
   4-Methyl-2-oxopentanoate + CoA + NAD+ <=> CO_2 + Isovaleryl-CoA + NADH  (cytosol)
   Genes: WP_228942025.1

10. 3-Methylbutanoyl-CoA:(acceptor) 2,3-oxidoreductase, EC 1.3.8.4, 1.3.8.7, 1.3.99.10
   FAD + Isovaleryl-CoA <=> 3-Methylbut-2-enoyl-CoA + FADH2  (cytosol)

11. Methylcrotonoyl-CoA carboxylase, EC 6.4.1.4
   3-Methylbut-2-enoyl-CoA + ATP + Bicarbonate => 3-Methylglutaconyl-CoA + ADP + H+ + Phosphate  (cytosol)
   Genes: WP_228943420.1 and WP_228943422.1

12. Methylglutaconyl-CoA hydratase, EC 4.2.1.18
   3-Methylglutaconyl-CoA + H_2O <=> Hydroxymethylglutaryl CoA  (cytosol)

13. Acyl CoA dehydrogenase  isobutyryl CoA, EC 1.3.99.2
   2 Isobutyryl-CoA + O_2 => 2 2-Methylprop-2-enoyl-CoA + 2 H_2O  (cytosol)
   Genes: WP_056862025.1 or WP_228942211.1 or WP_228943199.1

14. 3-hydroxyisobutyryl-CoA hydrolase, EC 3.1.2.4
   (S)-3-Hydroxyisobutyryl-CoA + H_2O => 3-Hydroxy-2-methylpropanoate + CoA + H+  (cytosol)

15. 3 hydroxyisobutyrate dehydrogenase
   3-Hydroxy-2-methylpropanoate + NAD+ => 2-Methyl-3-oxopropanoate + H+ + NADH  (cytosol)
   Genes: WP_228942751.1

16. Methylmalonate semialdehyde dehydrogenase, EC 1.2.1.27
   2-Methyl-3-oxopropanoate + CoA + NAD+ => CO_2 + NADH + Propanoyl-CoA  (cytosol)
   Genes: WP_228941724.1

17. 2 Methylprop 2 enoyl CoA  2 Methylbut 2 enoyl CoA, EC 4.2.1.17
   Trans-2-Methylbut-2-enoyl-CoA + H_2O => (S)-3-Hydroxy-2-methylbutyryl-CoA  (cytosol)
   Genes: WP_056863942.1 or WP_056904006.1 or WP_228942520.1 or WP_228942607.1

18. 3-isopropylmalate dehydratase, EC 4.2.1.33
   3-Carboxy-2-hydroxy-4-methylpentanoate <=> 2-Isopropylmaleate + H_2O  (cytosol)
   Genes: WP_056862337.1 and WP_228943222.1

19. L leucine dehydrogenase, EC 1.4.1.9
   H_2O + L-Leucine + NAD+ <=> 4-Methyl-2-oxopentanoate + H+ + NADH + Ammonium  (cytosol)
   Genes: WP_228942810.1

20. Leucine transaminase, EC 2.6.1.42, 2.6.1.6, 2.6.1.67
   2-Oxoglutarate + L-Leucine <=> 4-Methyl-2-oxopentanoate + L-Glutamate  (cytosol)
   Genes: WP_056862313.1 or WP_228942064.1

21. Isoleucine transaminase, EC 2.6.1.42
   2-Oxoglutarate + L-Isoleucine <=> (S)-3-Methyl-2-oxopentanoate + L-Glutamate  (cytosol)
   Genes: WP_056862313.1 or WP_228942064.1

22. 2-oxoisovalerate dehydrogenase (acylating; 3-methyl-2-oxopentanoate), EC 1.2.1.25
   (S)-3-Methyl-2-oxopentanoate + CoA + NAD+ => 2-Methylbutanoyl-CoA + CO_2 + NADH  (cytosol)
   Genes: WP_228942025.1

23. Acyl CoA dehydrogenase  2 methylbutnoyl CoA, EC 1.3.99.2
   2 2-Methylbutanoyl-CoA + O_2 => 2 Trans-2-Methylbut-2-enoyl-CoA + 2 H_2O  (cytosol)
   Genes: WP_056862025.1 or WP_228942211.1 or WP_228943199.1

24. 2-oxoisovalerate dehydrogenase (acylating; 3-methyl-2-oxopentanoate), EC 1.3.99.3
   2-Methylbutanoyl-CoA + FAD => Trans-2-Methylbut-2-enoyl-CoA + FADH2  (cytosol)
   Genes: WP_056904027.1

25. Valine transaminase, EC 2.6.1.42, 2.6.1.6
   2-Oxoglutarate + L-Valine <=> 3-Methyl-2-oxobutanoate + L-Glutamate  (cytosol)
   Genes: WP_056862313.1 or WP_228942064.1 or WP_228942625.1

26. Valine-pyruvate aminotransferase, EC 2.6.1.66
   3-Methyl-2-oxobutanoate + L-Alanine <=> Pyruvate + L-Valine  (cytosol)
   Genes: WP_056905117.1 or WP_228941200.1

27. Acetolactate synthase, EC 2.2.1.6
   H+ + 2 Pyruvate => (S)-2-Acetolactate + CO_2  (cytosol)
   Genes: WP_228942465.1 or (WP_056862306.1 and WP_056904648.1)

28. Ketol-acid reductoisomerase (2,3-dihydroxy-3-methylbutanoate), EC 1.1.1.383, 1.1.1.86
   (R)-2,3-Dihydroxy-3-methylbutanoate + NADP+ <=> (S)-2-Acetolactate + H+ + NADPH  (cytosol)
   Genes: WP_156697747.1

29. 3-isopropylmalate dehydrogenase, EC 1.1.1.85
   3-Carboxy-2-hydroxy-4-methylpentanoate + NAD+ => 3-Carboxy-4-methyl-2-oxopentanoate + H+ + NADH  (cytosol)
   Genes: WP_056904643.1

30. 2-Oxo-4-methyl-3-carboxypentanoate decarboxylation, EC 1.1.1.85
   3-Carboxy-4-methyl-2-oxopentanoate + H+ => 4-Methyl-2-oxopentanoate + CO_2  (cytosol)
   Genes: none (spontaneous)

31. Ketol-acid reductoisomerase (2-Acetolactate), EC 1.1.1.86
   (S)-2-Aceto-2-hydroxybutanoate + H+ + NADPH <=> (R)-2,3-Dihydroxy-3-methylpentanoate + NADP+  (cytosol)
   Genes: WP_156697747.1

32. Dihydroxy-acid dehydratase (2,3-dihydroxy-3-methylpentanoate), EC 4.2.1.9
   (R)-2,3-Dihydroxy-3-methylpentanoate => (S)-3-Methyl-2-oxopentanoate + H_2O  (cytosol)
   Genes: WP_228943274.1

33. 2-Methylacetyl-CoA thiolase, EC 2.3.1.16, 2.3.1.9
   2-Methyl-3-acetoacetyl-CoA + CoA => Acetyl-CoA + Propanoyl-CoA  (cytosol)
   Genes: WP_056863518.1 or WP_056903595.1 or WP_056905176.1 or WP_228942619.1

34. Methylmalonyl-CoA decarboxylase, EC 4.1.1.41, 4.1.1.9
   H+ + (S)-Methylmalonyl-CoA => CO_2 + Propanoyl-CoA  (cytosol)

35. Methylmalonyl-CoA mutase, EC 5.4.99.2
   Succinyl-CoA => (R)-Methylmalonyl-CoA  (cytosol)
   Genes: WP_228942915.1 or (WP_228941766.1 and WP_228941767.1)

36. Methylmalonate-semialdehyde dehydrogenase (malonic semialdehyde), EC 1.2.1.18, 1.2.1.27
   CoA + Malonate semialdehyde + NAD+ => Acetyl-CoA + CO_2 + NADH  (cytosol)
   Genes: WP_228941724.1

37. (S)-Methylmalonate semialdehyde:NAD+ oxidoreductase (CoA-propanoylating), EC 1.2.1.27
   CoA + (S)-Methylmalonate semialdehyde + NAD+ => CO_2 + NADH + Propanoyl-CoA  (cytosol)
   Genes: WP_228941724.1

Genes: WP_228942465.1, WP_056862306.1, WP_056904648.1, WP_056862025.1, WP_228942211.1, WP_228943199.1, WP_056863939.1, WP_056863987.1, WP_228942213.1, WP_056863097.1, WP_228942996.1, WP_056904027.1, WP_228943274.1, WP_056863942.1, WP_056904006.1, WP_228942520.1, WP_228942607.1, WP_228942751.1, WP_056862313.1, WP_228942064.1, WP_056904643.1, WP_056862337.1, WP_228943222.1, WP_056903900.1, WP_228943208.1, WP_156697747.1, WP_228942810.1, WP_056863518.1, WP_056903595.1, WP_056905176.1, WP_228942619.1, WP_228943420.1, WP_228943422.1, WP_228942915.1, WP_228941766.1, WP_228941767.1, WP_228941724.1, WP_228942025.1, WP_228942625.1, WP_056905117.1, WP_228941200.1

Subsystem: Valine, leucine, and isoleucine metabolism